Glycolysis / Gluconeogenesis in Prochlorococcus marinus subsp. pastoris str. CCMP1986
Subsystem of Model Exported from COBRA Toolbox (segrelab/Prochlorococcus_Model), a genome-scale metabolic model of Prochlorococcus marinus subsp. pastoris str. CCMP1986. It holds 10 reactions and 13 genes.

- ATP + D-Glucose -> ADP + D-Glucose 6-phosphate in the cytoplasm. ATP:D-glucose 6-phosphotransferase, encoded by COBRAProtein531 and COBRAProtein231.
- D-Glucose 6-phosphate <-> D-Fructose 6-phosphate in the cytoplasm. beta-D-Glucose 6-phosphate ketol-isomerase, encoded by COBRAProtein198 and COBRAProtein321.
- 2-Phospho-D-glycerate <-> H2O + Phosphoenolpyruvate in the cytoplasm. 2-phospho-D-glycerate hydro-lyase, encoded by COBRAProtein82.
- ADP + Phosphoenolpyruvate -> ATP + Pyruvate in the cytoplasm. ATP:pyruvate 2-O-phosphotransferase, encoded by COBRAProtein332.
- H2O + NAD+ + Acetaldehyde -> NADH + Acetate + H+ in the cytoplasm. Acetaldehyde:NAD+ oxidoreductase, encoded by COBRAProtein138.
- ATP + CoA + Acetate -> Diphosphate + AMP + Acetyl_CoA in the cytoplasm. Acetate:CoA ligase (AMP-forming), encoded by COBRAProtein245.
- D-Glyceraldehyde 3-phosphate <-> Glycerone phosphate in the cytoplasm. D-glyceraldehyde-3-phosphate aldose-ketose-isomerase, encoded by COBRAProtein303.
- NAD+ + Orthophosphate + D-Glyceraldehyde 3-phosphate <-> NADH + H+ + 3-Phospho-D-glyceroyl phosphate in the cytoplasm. D-glyceraldehyde-3-phosphate:NAD+ oxidoreductase, encoded by COBRAProtein7 and COBRAProtein267.
- ATP + 3-Phospho-D-glycerate <-> ADP + 3-Phospho-D-glyceroyl phosphate in the cytoplasm. ATP:3-phospho-D-glycerate 1-phosphotransferase, encoded by COBRAProtein78.
- 2-Phospho-D-glycerate <-> 3-Phospho-D-glycerate in the cytoplasm. 2-Phospho-D-glycerate 2,3-phosphomutase, encoded by COBRAProtein468.